iCZ870_MM (zhangxinyuya/ecCZ870): Primary bile acid biosynthesis
Organism: an organism or community that the file does not name
7 reactions and 3 genes.
The model file names no subsystems; reactions are grouped by the subsystem or pathway that their identifiers have in BiGG, VMH, KEGG or MetaCyc, so a group may be only a fragment of its pathway.

- H2O + Taurocholate ⇌ Taurine + Cholate in the cytosol. Taurocholate amidohydrolase (EC 3.5.1.24), encoded by CEY17_RS09375. KEGG R02797.
- H2O + Taurochenodeoxycholate ⇌ Taurine + Chenodiol in the cytosol. chenodeoxycholoyltaurine amidohydrolase (EC 3.5.1.24), encoded by CEY17_RS09375. KEGG R03977.
- H2O + Glycochenodeoxycholate ⇌ Glycine + Chenodiol in the cytosol. Glycochenodeoxycholate amidohydrolase (EC 3.5.1.24), encoded by CEY17_RS09375. KEGG R03975.
- H2O + Glycocholate ⇌ Glycine + Cholate in the cytosol. Glycocholate amidohydrolase (EC 3.5.1.24), encoded by CEY17_RS09375. KEGG R05835.
- NADP + 7alpha-Hydroxy-5beta-cholestan-3-one ⇌ NADPH + H+ + 7alpha-Hydroxycholest-4-en-3-one in the cytosol. 7alpha-Hydroxy-5beta-cholestan-3-one:NADP+ delta4-oxidoreductase (EC 1.3.1.3), encoded by CEY17_RS15880. KEGG R04817.
- NADP + 7alpha,12alpha-Dihydroxy-5beta-cholestan-3-one ⇌ NADPH + H+ + 7alpha,12alpha-Dihydroxycholest-4-en-3-one in the cytosol. 7alpha,12alpha-Dihydroxy-5beta-cholestan-3-one:NADP+ delta4-oxidoreductase (EC 1.3.1.3), encoded by CEY17_RS15880. KEGG R04823.
- NADPH + O2 + H+ + Cerebrosterol → H2O + NADP + (24S)-Cholest-5-ene-3beta,7alpha,24-triol in the cytosol. 24-Hydroxycholesterol,NADPH:oxygen oxidoreductase(7alpha-hydroxylating) (EC 1.14.13.99), encoded by CEY17_RS03920. KEGG R07208.

Genes: CEY17_RS09375, CEY17_RS15880, CEY17_RS03920